Lactobacillus reuteri lpuph (Tjmoutinho/Lactobacillus): Fatty acid biosynthesis
Organism: Limosilactobacillus reuteri subsp. murium
10 reactions and 1 gene.
The model file names no subsystems; reactions are grouped by the subsystem or pathway that their identifiers have in BiGG, VMH, KEGG or MetaCyc, so a group may be only a fragment of its pathway.

1. Dodecanoyl-[acyl-carrier protein]:malonyl-CoA C-acyltransferase(decarboxylating, oxoacyl- and enoyl-reducing) (rxn05324_c), EC 1.3.1.9, 2.3.1.86
   NADH + 2 H+ + (2E)-Dodecenoyl-[acp] => NAD + Dodecanoyl-ACP  (cytosol)
   Genes: 863368_._3_._peg_._69

2. Decanoyl-[acyl-carrier protein]:malonyl-CoA C-acyltransferase(decarboxylating, oxoacyl- and enoyl-reducing) (rxn05327_c), EC 1.3.1.9, 2.3.1.86
   NADH + 2 H+ + (2E)-Decenoyl-[acp] => NAD + Decanoyl-ACP  (cytosol)
   Genes: 863368_._3_._peg_._69

3. Butyryl-[acyl-carrier protein]:malonyl-CoA C-acyltransferase(decarboxylating, oxoacyl- and enoyl-reducing) (rxn05322_c), EC 1.3.1.9, 2.3.1.86
   NADH + 2 H+ + But-2-enoyl-[acyl-carrier protein] => NAD + Butyryl-ACP  (cytosol)
   Genes: 863368_._3_._peg_._69

4. rxn07579 (rxn07579_c), EC 1.3.1.-, 1.3.1.9
   NADH + H+ + (2E)-Octadecenoyl-[acp] <=> NAD + Stearoyl-[acyl-carrier protein]  (cytosol)
   Genes: 863368_._3_._peg_._69

5. Octanoyl-[acyl-carrier protein]:malonyl-CoA C-acyltransferase(decarboxylating, oxoacyl- and enoyl-reducing) (rxn05325_c), EC 1.3.1.9, 2.3.1.86
   NADH + H+ + (2E)-Octenoyl-[acp] => NAD + Octanoyl-ACP  (cytosol)
   Genes: 863368_._3_._peg_._69

6. Hexadecanoyl-[acyl-carrier protein]:malonyl-CoA C-acyltransferase(decarboxylating, oxoacyl- and enoyl-reducing) (rxn05328_c), EC 1.3.1.9, 2.3.1.86
   NADH + H+ + (2E)-Hexadecenoyl-[acp] => NAD + hexadecanoyl-acp  (cytosol)
   Genes: 863368_._3_._peg_._69

7. Tetradecanoyl-[acyl-carrier protein]:malonyl-CoA C-acyltransferase(decarboxylating, oxoacyl- and enoyl-reducing) (rxn05323_c), EC 1.3.1.9, 2.3.1.86
   NADH + 2 H+ + (2E)-Tetradecenoyl-[acp] => NAD + Myristoyl-ACP  (cytosol)
   Genes: 863368_._3_._peg_._69

8. Hexanoyl-[acyl-carrier protein]:malonyl-CoA C-acyltransferase(decarboxylating, oxoacyl- and enoyl-reducing) (rxn05326_c), EC 1.3.1.9, 2.3.1.86
   NADH + H+ + (2E)-Hexenoyl-[acp] => NAD + Hexanoyl-ACP  (cytosol)
   Genes: 863368_._3_._peg_._69

9. FabH (rxn08766_c), EC 2.3.1.180
   CoA + CO2 + Acetoacetyl-ACP => Acetyl-CoA + Malonyl-acyl-carrierprotein-  (cytosol)

10. fatty-acyl-ACP hydrolase (rxn09456_c), EC 3.1.2.14
   ocdca + ACP => H2O + Octadecanoyl-ACP  (cytosol)